Model Exported from COBRA Toolbox (hongzhonglu/yeast_GEM_multi_omics_analysis): Galactose metabolism
Organism: Saccharomyces cerevisiae S288C
5 reactions and 2 genes.

- D-glucose 1-phosphate + H+ + UTP <-> diphosphate + UDP-D-glucose in the cytoplasm. UTP-glucose-1-phosphate uridylyltransferase, encoded by YHL012W or UGP1 [YKL035W]. MetaNetX ID curated (PR #220)
- ATP + D-tagatose -> ADP + H+ + D-tagatofuranose 6-phosphate in the cytoplasm. ATP:D-tagatose 6-phosphotransferase, no gene assigned.
- D-tagatofuranose 6-phosphate <-> D-fructose 6-phosphate in the cytoplasm. D-tagatose 6-phosphate 4-epimerase, no gene assigned. added after the Biolog update (PR #149); D-tagatose_C Source
- H2O + stachyose -> D-galactose + raffinose in the cytoplasm. a-galactosidase (stachyose), no gene assigned. metabolites observed in metabolomics data (PR #156)
- sucrose + stachyose -> 2 raffinose in the cytoplasm. stachyose synthase, no gene assigned. metabolites observed in metabolomics data (PR #156)